AGORA2 Streptococcus agalactiae str Gottschalk 992B: Vitamin B12 metabolism
Organism: Streptococcus agalactiae str Gottschalk 992B
10 reactions.

reaction | equation | compartment | EC | gene rule | PMID
CBIAT: Cobinamide adenyltransferase | ATP + Cobinamide + proton <=> Adenosyl cobinamide + triphosphate(5-) | cytosol | 2.5.1.17 | - | -
ADOCBIK: Adenosyl cobinamide kinase | Adenosyl cobinamide + ATP => Adenosyl cobinamide phosphate + ADP + proton | cytosol | 2.7.1.156 | - | -
ACBIPGT: Adenosyl cobinamide phosphate guanyltransferase | Adenosyl cobinamide phosphate + GTP + proton => Adenosine-GDP-cobinamide + Diphosphate | cytosol | 2.7.1.156 | - | -
ADOCBLS: Adenosylcobalamin 5-phosphate synthase | Adenosine-GDP-cobinamide + N1-(alpha-D-ribosyl)-5,6-dimethylbenzimidazole => Adenosylcobalamin + GMP + proton | cytosol | 3.1.3.73 | - | -
CPPPGO2: Oxygen Independent coproporphyrinogen-III oxidase | 2 S-Adenosyl-L-methionine + Coproporphyrinogen III => 2 Carbon dioxide + 2 5-Deoxyadenosine + 2 L-methionine + Protoporphyrinogen IX | cytosol | 1.3.99.22 | - | -
PPPGO3: protoporphyrinogen oxidase (anaerobic) | 3 Fumarate + Protoporphyrinogen IX => Protoporphyrin + 3 Succinate | cytosol | 1.3.3.4 | - | -
RZ5PP: alpha-ribazole 5-phosphate phosphatase | N1-(5-Phospho-alpha-D-ribosyl)-5,6-dimethylbenzimidazole + Water => hydrogenphosphate + N1-(alpha-D-ribosyl)-5,6-dimethylbenzimidazole | cytosol | 3.1.3.- | - | -
UPP3MT: uroporphyrinogen methyltransferase | 2 S-Adenosyl-L-methionine + Uroporphyrinogen III => 2 S-Adenosyl-L-homocysteine + dihydrosirohydrochlorin + proton | cytosol | 2.1.1.107 | - | -
SHCHD2: sirohydrochlorin dehydrogenase (NAD) | dihydrosirohydrochlorin + Nicotinamide adenine dinucleotide => proton + Nicotinamide adenine dinucleotide - reduced + sirohydrochlorin | cytosol | 1.3.1.76, 2.1.1.107 | - | -
SHCHF: sirohydrochlorin ferrochelatase | Fe2+ + sirohydrochlorin => 3 proton + Siroheme | cytosol | 2.1.1.107, 1.3.1.76, 4.99.1.4 | - | -